SRR9206459.asm1 (Gibbons-Lab/2021_microbiome_course_data): Lipids
Organism: an organism or community that the file does not name
5 reactions and 6 genes.
The model file names no subsystems; reactions are grouped by the subsystem or pathway that their identifiers have in BiGG, VMH, KEGG or MetaCyc, so a group may be only a fragment of its pathway.

1. Acetyl CoA C acyltransferase  decanoyl CoA, EC 2.3.1.16
   Acetyl-CoA + Decanoyl CoA <=> 3-Oxododecanoyl-CoA + CoA  (cytosol)

2. Acyl CoA dehydrogenase  2 methylbutnoyl CoA, EC 1.3.99.2
   2 2-Methylbutanoyl-CoA + O2 => 2 Trans-2-Methylbut-2-enoyl-CoA + 2 H2O  (cytosol)
   Genes: k141_29_154

3. Acyl CoA dehydrogenase  decanoyl CoA, EC 1.3.99.3
   Decanoyl CoA + NAD+ <=> Trans-Dec-2-enoyl-CoA + H+ + NADH  (cytosol)
   Genes: k141_29_154

4. Acyl-CoA dehydrogenase (hexadecanoyl-CoA)
   NAD+ + Palmitoyl-CoA (n-C16:0CoA) <=> H+ + Trans-Hexadec-2-enoyl-CoA + NADH  (cytosol)
   Genes: k141_29_154

5. B-ketoacyl synthetase (n-C14:0), EC 2.3.1.41
   Acetyl-CoA + 17 H+ + 6 Malonyl CoA + 12 NADPH => 6 CO2 + 7 CoA + 5 H2O + 12 NADP+ + Tetradecanoate (n-C14:0)  (cytosol)
   Genes: (k141_15_54 and k141_17_2 and k141_48_116 and k141_55_57) or (k141_15_54 and k141_17_2 and k141_48_116 and k141_50_402 and k141_55_57)